One subsystem of AGORA 1.03 Enterococcus durans ATCC 6056, a genome-scale metabolic model of Enterococcus durans ATCC 6056: 3 reactions and 4 genes.

reaction | equation | compartment | EC | gene rule | PMID
Dimethylallyltranstransferase | Dimethylallyl diphosphate + Isopentenyl diphosphate -> Geranyl diphosphate + Diphosphate | cytosol | 2.5.1.1 | unknown gene and g.29871.CDS.771 and unknown genes | -
Geranyltranstransferase | Geranyl diphosphate + Isopentenyl diphosphate -> Farnesyl diphosphate + Diphosphate | cytosol | 2.5.1.10 | unknown gene and g.29871.CDS.771 and unknown genes | -
Farnesyltranstransferase | Farnesyl diphosphate + Isopentenyl diphosphate -> 2-trans,6-trans,10-trans-geranylgeranyl diphosphate(3-) + Diphosphate | cytosol | 2.5.1.29 | g.29871.CDS.2247 or g.29871.CDS.2356 or g.29871.CDS.2404 | -

Subsystem: Cholesterol metabolism